A KEGG organism pathway
Organism: Bacillus subtilis subsp. spizizenii W23 (Prokaryotes > Bacteria > Bacilli > Bacillus)
Projected from a reference pathway through KEGG orthologs, so not all of it need apply to this organism.

Genes
  secDF (BSUW23_13385): bifunctional preprotein translocase subunit SecD/SecF [K12257]
  secE (BSUW23_00510): preprotein translocase subunit SecE [K03073]
  secG (BSUW23_16485): preprotein translocase subunit [K03075]
  secY (BSUW23_00690): preprotein translocase subunit SecY [K03076]
  yajC (BSUW23_13410): conserved hypothetical protein [K03210]
  oxaAB (BSUW23_11805): Sec-independent factor for membrane protein insertion (YidC/SpoIIIJ family) [K03217]
  oxaAA (BSUW23_20445): Sec-independent factor for membrane protein insertion (YidC/SpoIIIJ family) [K03217]
  secA (BSUW23_17300): translocase binding subunit (ATPase) [K03070; EC 7.4.2.8]
  ftsY (BSUW23_08205): signal recognition particle (docking protein) [K03110]
  ffh (BSUW23_08230): signal recognition particle protein [K03106; EC 3.6.5.4]
  tatAD (BSUW23_01350): component of the twin-arginine pre-protein translocation pathway [K03116]
  tatAY (BSUW23_03060): component of the twin-arginine pre-protein translocation pathway [K03116]
  tatCD (BSUW23_01355): component of the twin-arginine pre-protein translocation pathway [K03118]
  tatCY (BSUW23_03065): component of the twin-arginine pre-protein translocation pathway [K03118]

The pathway described above: Bacterial secretion system - Bacillus subtilis subsp. spizizenii W23
KEGG pathway bss03070
Class: Environmental Information Processing > Membrane transport
